L-tyrosine biosynthesis II in an organism or community that the file does not name
Subsystem of SRR22360828_bin.6 (ParkinsonLab/Chicken_microbiome), a genome-scale metabolic model of an organism or community that the file does not name. It holds 3 reactions and 3 genes.

1. Chorismate pyruvatemutase (rxn01256_c0), EC 5.4.99.5
   Chorismate -> Prephenate  (cytosol)
   Genes: k141_5302_1169_339

2. L-arogenate:2-oxoglutarate aminotransferase (rxn01270_c0), EC 2.6.1.78
   Oxaloacetate + Pretyrosine <-> L-Aspartate + Prephenate  (cytosol)
   Genes: k141_32762_623_1786

3. L-arogenate:2-oxoglutarate aminotransferase (rxn05036_c0), EC 2.6.1.79
   2-Oxoglutarate + Pretyrosine <-> L-Glutamate + Prephenate  (cytosol)
   Genes: k141_32762_617_1783